Propanoate metabolism in Staphylococcus aureus M1095
Subsystem of AGORA2 Staphylococcus aureus M1095, a genome-scale metabolic model of Staphylococcus aureus M1095, version 2.01. It holds 5 reactions and 7 genes.

reaction | equation | compartment | EC | gene rule | PMID
AACOAT: Acetoacetyl Coenzyme A:Acetate Coa-Transferase | Acetoacetate + ATP + CoA → Acetoacetyl-CoA + AMP + Diphosphate | cytosol | 6.2.1.16 | (U5Q_RS05040 or U5Q_RS06930 or U5Q_RS04770) and unknown gene | -
OBTFL: 2-Oxobutanoate formate lyase | 2-Oxobutanoate + CoA → Formate + Propanoyl-CoA | cytosol | 2.3.1.54 | U5Q_RS05000 | -
PTA2: Phosphate acetyltransferase | phosphate + Propanoyl-CoA → CoA + Propanoyl phosphate | cytosol | 2.3.1.8 | U5Q_RS06995 | -
PPAKr: Propionate kinase | ADP + Propanoyl phosphate ⇌ ATP + Propionate | cytosol | 2.7.2.1 | U5Q_RS13035 | -
ACCOAL: Acetate Coenzyme A Ligase (ADP-Forming) | ATP + CoA + Propionate → ADP + phosphate + Propanoyl-CoA | cytosol | 6.2.1.13 | unknown gene and U5Q_RS13145 | -